One subsystem of SRR9220223.asm1 (Gibbons-Lab/2021_microbiome_course_data), a genome-scale metabolic model of an organism or community that the file does not name: 105 reactions and 117 genes.
The model file names no subsystems; reactions are grouped by the subsystem or pathway that their identifiers have in BiGG, VMH, KEGG or MetaCyc, so a group may be only a fragment of its pathway.

1. Arsenate reductase, EC 1.20.4.1
   Arsenate + 2 Reduced glutathione + 2 H+ -> Arsenite + Oxidized glutathione + H2O  (cytosol)
   Genes: k141_151_38 or (k141_185_179 and k141_284_82)
   MetaNetX MNXR96113

2. Calcium (Ca+2) transport out via proton antiport (periplasm)
   Calcium [cytosol] + H+ [periplasm] -> Calcium [periplasm] + H+ [cytosol]
   Genes: k141_49_20
   MetaNetX MNXR96437

3. Calcium / sodium antiporter (1:1)
   Calcium [cytosol] + Sodium [periplasm] <-> Calcium [periplasm] + Sodium [cytosol]
   Genes: k141_98_27
   Rhea 29255, 29256; MetaNetX MNXR96460

4. Coprogen(Fe(III)) reductase
   2 Coprogen + Reduced FMN -> 2 Coprogen unloaded (no Fe(III)) + 2 Fe2+ + FMN C17H19N4O9P + 2 H+  (cytosol)
   MetaNetX MNXR96869

5. Coprogen unloaded secretion
   Coprogen unloaded (no Fe(III)) [cytosol] + H+ [periplasm] -> Coprogen unloaded (no Fe(III)) [periplasm] + H+ [cytosol]
   MetaNetX MNXR96872

6. Coprogen unloaded secretion (extracellular)
   Coprogen unloaded (no Fe(III)) [periplasm] + H+ [periplasm] -> Coprogen unloaded (no Fe(III)) [extracellular space] + H+ [cytosol]
   MetaNetX MNXR96871

7. Iron (Fe+2) transport out via proton antiport (periplasm)
   Fe2+ [cytosol] + H+ [periplasm] -> Fe2+ [periplasm] + H+ [cytosol]
   Genes: k141_25_16
   Rhea 29439, 29440; MetaNetX MNXR99506

8. Iron (II) transport via ABC system (periplasm)
   ATP [cytosol] + Fe2+ [periplasm] + H2O [cytosol] -> ADP [cytosol] + Fe2+ [cytosol] + H+ [cytosol] + Phosphate [cytosol]
   Genes: k141_185_68 or (k141_304_3 and k141_304_4 and k141_304_5 and k141_304_6)
   MetaNetX MNXR99504

9. Iron (II) transport in via proton symport (periplasm)
   Fe2+ [periplasm] + H+ [periplasm] -> Fe2+ [cytosol] + H+ [cytosol]
   Genes: k141_146_16
   Rhea 29579, 29580; MetaNetX MNXR99501

10. Iron (+2) transport in via permease (no H+)
   Fe2+ [periplasm] -> Fe2+ [cytosol]
   Genes: k141_71_34
   Rhea 28486, 28487; MetaNetX MNXR99505

11. Ferroxidase, EC 1.16.3.1
   4 Fe2+ + 4 H+ + O2 -> 4 Iron (Fe3+) + 2 H2O  (periplasm)
   Genes: k141_194_3 or k141_281_14
   Rhea 11148, 11149; KEGG R00078; MetaNetX MNXR99561

12. Iron (III) transport via ABC system (periplasm to cytoplasm), EC 3.6.3.30
   ATP [cytosol] + Iron (Fe3+) [periplasm] + H2O [cytosol] -> ADP [cytosol] + Iron (Fe3+) [cytosol] + H+ [cytosol] + Phosphate [cytosol]
   Genes: k141_140_65 or (k141_140_65 and k141_153_31) or (k141_176_20 and k141_87_19) or (k141_325_43 and k141_87_19)
   Rhea 12332, 12333; MetaNetX MNXR99525

13. Cuprous Oxidase (Cu+1), EC 1.16.3
   4 Cu+ + 4 H+ + O2 -> 4 Copper + 2 H2O  (periplasm)
   Genes: k141_281_14
   Rhea 30083, 30084; MetaNetX MNXR96948

14. Copper transport in via permease (no H+)
   Copper [periplasm] -> Copper [cytosol]
   Genes: k141_71_34
   Rhea 28703, 28704; MetaNetX MNXR96951

15. Copper (Cu+2) ABC transporter (periplasm), EC 3.6.3.4
   ATP [cytosol] + Copper [cytosol] + H2O [cytosol] -> ADP [cytosol] + Copper [periplasm] + H+ [cytosol] + Phosphate [cytosol]
   Genes: k141_185_128 or k141_229_33
   Rhea 10376, 10377; MetaNetX MNXR96950

16. Cyanide sulfurtransferase (periplasmic), EC 2.8.1.1
   Hydrogen cyanide + Thiosulfate -> H+ + Sulfite + Thiocyanate  (periplasm)
   Genes: k141_140_66 or k141_300_59
   Rhea 16881, 16882; KEGG R01931; MetaNetX MNXR138187

17. 23dhbsz3  Fe III import
   2-3-dihydroxybenzoylserine trimer-Fe-III [extracellular space] + H+ [periplasm] -> 2-3-dihydroxybenzoylserine trimer-Fe-III [periplasm] + H+ [cytosol]
   Genes: (k141_135_18 and k141_135_19 and k141_198_8 and k141_243_45) or (k141_135_18 and k141_135_19 and k141_198_8 and k141_259_22)
   MetaNetX MNXR97373

18. 23dhbsz3 Fe III transport via ABC system periplasm
   ATP [cytosol] + 2-3-dihydroxybenzoylserine trimer-Fe-III [periplasm] + H2O [cytosol] -> ADP [cytosol] + 2-3-dihydroxybenzoylserine trimer-Fe-III [cytosol] + H+ [cytosol] + Phosphate [cytosol]
   Genes: k141_243_36 and k141_243_38 and k141_243_39 and k141_243_40
   MetaNetX MNXR97371

19. Fe(III)-(2,3-dihydroxybenzoylserine)3 reductase via NADPH
   2 2-3-dihydroxybenzoylserine trimer-Fe-III + NADPH -> 2 2-3-dihydroxybenzoylserine trimer + 2 Fe2+ + 3 H+ + NADP+  (cytosol)
   Genes: k141_71_9

20. 23DHBS polymer hydrolase
   2-3-dihydroxybenzoylserine trimer + H2O -> 2-3-dihydroxybenzoylserine dimer + 2,3-dihydroxybenzoylserine + H+  (cytosol)
   Genes: k141_243_44
   MetaNetX MNXR97376

21. 23DHBS polymer hydrolase
   2-3-dihydroxybenzoylserine dimer + H2O -> 2 2,3-dihydroxybenzoylserine + H+  (cytosol)
   Genes: k141_243_44
   MetaNetX MNXR97375

22. Fe3dhbzs3 Fe III reduction and offloading
   FADH2 + 2 2-3-dihydroxybenzoylserine trimer-Fe-III -> 2 2-3-dihydroxybenzoylserine trimer + FAD + 2 Fe2+ + 4 H+  (cytosol)
   Genes: k141_243_44
   MetaNetX MNXR99539

23. Fe3dhbzs3 Fe III reduction and offloading
   2 2-3-dihydroxybenzoylserine trimer-Fe-III + Reduced FMN -> 2 2-3-dihydroxybenzoylserine trimer + 2 Fe2+ + FMN C17H19N4O9P + 4 H+  (cytosol)
   Genes: k141_243_44
   MetaNetX MNXR99540

24. Fe3dhbzs3 Fe III reduction and offloading
   2 2-3-dihydroxybenzoylserine trimer-Fe-III + Reduced riboflavin -> 2 2-3-dihydroxybenzoylserine trimer + 2 Fe2+ + 4 H+ + Riboflavin C17H20N4O6  (cytosol)
   Genes: k141_243_44
   MetaNetX MNXR99541

25. FMNH2-dependent monooxygenase, EC 1.14.14.5
   Reduced FMN + Isethionic acid + O2 -> FMN C17H19N4O9P + Glycolaldehyde + H2O + H+ + Sulfite  (cytosol)
   Genes: k141_23_27
   Rhea 29715, 29716; MetaNetX MNXR99485

26. FMNH2-dependent monooxygenase (methanesulfonate), EC 1.14.14.34, 1.14.14.5
   Reduced FMN + Methanesulfonate + O2 -> Formaldehyde + FMN C17H19N4O9P + H2O + H+ + Sulfite  (cytosol)
   Genes: k141_23_27
   Rhea 29307, 29308; KEGG R10206; MetaNetX MNXR99487

27. FMNH2-dependent monooxygenase (ethanesulfonate)
   Ethanesulfonate + Reduced FMN + O2 -> Acetaldehyde + FMN C17H19N4O9P + H2O + H+ + Sulfite  (cytosol)
   Genes: k141_23_27
   Rhea 29727, 29728; MetaNetX MNXR99489

28. FMNH2-dependent monooxygenase (butanesulfonate), EC 1.14.14.5
   Butanesulfonate + Reduced FMN + O2 -> Butanal + FMN C17H19N4O9P + H2O + H+ + Sulfite  (cytosol)
   Genes: k141_23_27
   MetaNetX MNXR99491

29. FMNH2-dependent monooxygenase (sulfoacetate)
   Reduced FMN + O2 + Sulfoacetate -> FMN C17H19N4O9P + Glyoxylate + H2O + H+ + Sulfite  (cytosol)
   Genes: k141_23_27
   Rhea 29311, 29312; MetaNetX MNXR99495

30. Ferric-dicitrate reductase via nadph
   2 Fe(III)dicitrate + NADPH -> 4 Citrate + 2 Fe2+ + H+ + NADP+  (cytosol)
   Genes: k141_71_9

31. Iron transport from ferric-dicitrate via ABC system (periplasm)
   ATP [cytosol] + Fe(III)dicitrate [periplasm] + H2O [cytosol] -> ADP [cytosol] + 2 Citrate [cytosol] + Iron (Fe3+) [cytosol] + H+ [cytosol] + Phosphate [cytosol]
   Genes: k141_38_18 or (k141_34_33 and k141_34_34) or (k141_38_18 and k141_38_19 and k141_38_20) or (k141_104_4 and k141_104_5 and k141_104_6 and k141_104_7)
   MetaNetX MNXR99508

32. Ferric 2,3-dihydroxybenzoylserine transport via ABC system (periplasm)
   ATP [cytosol] + Ferric 2,3-dihydroxybenzoylserine [periplasm] + H2O [cytosol] -> ADP [cytosol] + Ferric 2,3-dihydroxybenzoylserine [cytosol] + H+ [cytosol] + Phosphate [cytosol]
   Genes: k141_243_36 and k141_243_38 and k141_243_39 and k141_243_40
   MetaNetX MNXR99511

33. Release of Fe(III) from ferric 2,3-dihydroxybenzoylserine
   Ferric 2,3-dihydroxybenzoylserine -> 2,3-dihydroxybenzoylserine + Iron (Fe3+)  (cytosol)
   MetaNetX MNXR99510

34. Ferric-dicitrate transport via ABC system (periplasm)
   ATP [cytosol] + Fe(III)hydroxamate [periplasm] + H2O [cytosol] -> ADP [cytosol] + Fe(III)hydroxamate [cytosol] + H+ [cytosol] + Phosphate [cytosol]
   Genes: k141_38_18 and k141_38_19 and k141_38_20
   MetaNetX MNXR99519

35. Fe(III)hydroxamate reductase
   2 Fe(III)hydroxamate + Reduced FMN -> 2 Fe2+ + 2 Fe(III)hydoxamate, unloaded + FMN C17H19N4O9P + 2 H+  (cytosol)
   MetaNetX MNXR99515

36. Fe(III)hydroxamate unloaded secretion
   Fe(III)hydoxamate, unloaded [cytosol] + H+ [periplasm] -> Fe(III)hydoxamate, unloaded [periplasm] + H+ [cytosol]
   MetaNetX MNXR99517

37. Fe(III)hydroxamate unloaded secretion (extracellular)
   Fe(III)hydoxamate, unloaded [periplasm] + H+ [periplasm] -> Fe(III)hydoxamate, unloaded [extracellular space] + H+ [cytosol]
   MetaNetX MNXR99518

38. Fe-enterobactin transport via ABC system (periplasm), EC 3.6.3.34
   ATP [cytosol] + Fe-enterobactin [periplasm] + H2O [cytosol] -> ADP [cytosol] + Fe-enterobactin [cytosol] + H+ [cytosol] + Phosphate [cytosol]
   Genes: k141_243_36 and k141_243_38 and k141_243_39 and k141_243_40
   MetaNetX MNXR99546

39. Enterochelin Esterase (Fe containing)
   Fe-enterobactin + 3 H2O -> 3 2,3-dihydroxybenzoylserine + Iron (Fe3+) + 2 H+  (cytosol)
   Genes: k141_243_44
   Rhea 30111, 30112; MetaNetX MNXR97935

40. Enterochelin Esterase (Fe containing)
   Fe-enterobactin + H2O + H+ -> 2-3-dihydroxybenzoylserine trimer-Fe-III  (cytosol)
   Genes: k141_243_44

41. Fe-enterobactin reduction (Fe(III)-unloading)
   FADH2 + 2 Fe-enterobactin -> 2 Enterochelin + FAD + 2 Fe2+ + 2 H+  (cytosol)
   Genes: k141_243_44
   MetaNetX MNXR99543

42. Enterochelin Esterase, EC 3.1.1
   Enterochelin + 3 H2O -> 3 2,3-dihydroxybenzoylserine + 2 H+  (cytosol)
   Genes: k141_243_44
   Rhea 28018, 28019; MetaNetX MNXR97934

43. Enterobactin hydrolase
   Enterochelin + H2O -> 2-3-dihydroxybenzoylserine trimer  (cytosol)
   Genes: k141_243_44
   MetaNetX MNXR97938

44. Fe-enterobactin reduction (Fe(III)-unloading)
   2 Fe-enterobactin + Reduced FMN -> 2 Enterochelin + 2 Fe2+ + FMN C17H19N4O9P + 2 H+  (cytosol)
   Genes: k141_243_44
   MetaNetX MNXR99544

45. Fe-enterobactin reduction (Fe(III)-unloading)
   2 Fe-enterobactin + Reduced riboflavin -> 2 Enterochelin + 2 Fe2+ + 2 H+ + Riboflavin C17H20N4O6  (cytosol)
   Genes: k141_243_44
   MetaNetX MNXR99545

46. Fe-enterobactin reduction via nadph
   2 Fe-enterobactin + NADPH -> 2 Enterochelin + 2 Fe2+ + H+ + NADP+  (cytosol)
   Genes: k141_71_9

47. Enterochelin transport (secretion periplasm)
   Enterochelin [periplasm] + H+ [periplasm] -> Enterochelin [extracellular space] + H+ [cytosol]
   Genes: k141_71_41
   MetaNetX MNXR99548

48. Ferroxamine transport via ABC system (periplasm)
   ATP [cytosol] + Generic ferrioxamine-Fe-III [periplasm] + H2O [cytosol] -> ADP [cytosol] + Generic ferrioxamine-Fe-III [cytosol] + H+ [cytosol] + Phosphate [cytosol]
   Genes: k141_38_18 or (k141_34_33 and k141_34_34) or (k141_38_18 and k141_38_19 and k141_38_20)
   MetaNetX MNXR143100

49. Ferroxamine reductase
   FADH2 + 2 Generic ferrioxamine-Fe-III -> FAD + 2 Fe2+ + 2 Ferroxamine minus Fe(3) + 2 H+  (cytosol)
   Genes: k141_176_45 or k141_99_89
   MetaNetX MNXR143097

50. Ferroxamine (minus Fe3) secretion (to periplasm)
   Ferroxamine minus Fe(3) [cytosol] + H+ [periplasm] -> Ferroxamine minus Fe(3) [periplasm] + H+ [cytosol]
   MetaNetX MNXR99555

51. Ferroxamine (minus Fe3) secretion (to extracellular)
   Ferroxamine minus Fe(3) [periplasm] + H+ [periplasm] -> Ferroxamine minus Fe(3) [extracellular space] + H+ [cytosol]
   MetaNetX MNXR99554

52. Ferroxamine reductase
   2 Generic ferrioxamine-Fe-III + Reduced FMN -> 2 Fe2+ + 2 Ferroxamine minus Fe(3) + FMN C17H19N4O9P + 2 H+  (cytosol)
   Genes: k141_176_45 or k141_99_89
   MetaNetX MNXR143098

53. Ferroxamine reductase
   2 Generic ferrioxamine-Fe-III + Reduced riboflavin -> 2 Fe2+ + 2 Ferroxamine minus Fe(3) + 2 H+ + Riboflavin C17H20N4O6  (cytosol)
   Genes: k141_176_45 or k141_99_89
   MetaNetX MNXR143099

54. Mercury (Hg+2) ABC transporter (periplasm)
   ATP [cytosol] + H2O [cytosol] + Mercury charged 2 [cytosol] -> ADP [cytosol] + H+ [cytosol] + Mercury charged 2 [periplasm] + Phosphate [cytosol]
   Genes: k141_185_128
   MetaNetX MNXR100623

55. Mercury (Hg+2) transport out via proton antiport (periplasm)
   H+ [periplasm] + Mercury charged 2 [cytosol] -> H+ [cytosol] + Mercury charged 2 [periplasm]
   Genes: k141_25_16
   MetaNetX MNXR100624

56. Magnesium (+2) transport in via diffusion
   Magnesium [periplasm] -> Magnesium [cytosol]
   Genes: k141_300_85 or k141_99_50
   Rhea 29827, 29828; MetaNetX MNXR101507

57. Magnesium (Mg+2) ABC transporter (ubtake, periplasm), EC 3.6.3.2
   ATP [cytosol] + H2O [cytosol] + Magnesium [periplasm] -> ADP [cytosol] + H+ [cytosol] + Magnesium [cytosol] + Phosphate [cytosol]
   Genes: k141_152_12 or k141_257_9
   Rhea 10260, 10261; MetaNetX MNXR101505

58. Molybdate transport via ABC system (periplasm), EC 3.6.3.29
   ATP [cytosol] + H2O [cytosol] + Molybdate [periplasm] -> ADP [cytosol] + H+ [cytosol] + Molybdate [cytosol] + Phosphate [cytosol]
   Genes: k141_238_118 or (k141_238_117 and k141_238_118) or (k141_238_117 and k141_238_118 and k141_238_119) or (k141_87_19 and k141_87_20 and k141_87_21) or (k141_25_19 and k141_87_19 and k141_87_20 and k141_87_21) or (k141_87_19 and k141_87_20 and k141_87_21 and k141_87_22)
   Rhea 22020, 22021; MetaNetX MNXR101689

59. Nitrious oxide transport (diffusion)
   Nitrous oxide [periplasm] <-> Nitrous oxide [cytosol]
   Genes: none (spontaneous)
   MetaNetX MNXR101797

60. Sodium proton antiporter (H:NA is 1.5) (periplasm)
   3 H+ [periplasm] + 2 Sodium [cytosol] -> 3 H+ [cytosol] + 2 Sodium [periplasm]
   Genes: k141_34_18
   Rhea 29247, 29248; MetaNetX MNXR101914

61. Sodium proton antiporter (H:NA is 2) (periplasm)
   2 H+ [periplasm] + Sodium [cytosol] -> 2 H+ [cytosol] + Sodium [periplasm]
   Genes: k141_325_95
   Rhea 29251, 29252; MetaNetX MNXR101915

62. Sodium transport out via proton antiport (cytoplasm to periplasm)
   H+ [periplasm] + Sodium [cytosol] -> H+ [cytosol] + Sodium [periplasm]
   Genes: k141_134_118 or k141_185_13 or k141_238_35 or k141_285_2 or k141_34_25 or k141_49_20
   Rhea 29419, 29420; MetaNetX MNXR101803

63. Ammonia reversible transport (periplasm)
   Ammonium [periplasm] <-> Ammonium [cytosol]
   Genes: k141_299_10 (can also be spontaneous)
   Rhea 28747, 28748; MetaNetX MNXR101950

64. NO transport (diffusion)
   Nitric oxide [periplasm] <-> Nitric oxide [cytosol]
   Genes: none (spontaneous)
   MetaNetX MNXR101998

65. O2 transport via diffusion (periplasm)
   O2 [periplasm] <-> O2 [cytosol]
   Genes: none (spontaneous)
   MetaNetX MNXR102090

66. Phosphate reversible transport via symport (periplasm)
   H+ [periplasm] + Phosphate [periplasm] -> H+ [cytosol] + Phosphate [cytosol]
   Genes: k141_135_2 or k141_185_158
   Rhea 29939, 29940; MetaNetX MNXR102872

67. Phosphate export via facillated diffusion (periplasm)
   Phosphate [cytosol] -> Phosphate [periplasm]
   Genes: k141_24_9

68. Phosphate transport via ABC system (uptake, periplasm), EC 3.6.3.27
   ATP [cytosol] + H2O [cytosol] + Phosphate [periplasm] -> ADP [cytosol] + H+ [cytosol] + 2 Phosphate [cytosol]
   Genes: (k141_256_24 and k141_256_25 and k141_256_26) or (k141_256_23 and k141_256_24 and k141_256_25 and k141_256_26) or (k141_185_86 and k141_256_23 and k141_256_24 and k141_256_25 and k141_256_26)
   Rhea 24440, 24441; MetaNetX MNXR102870

69. Salmochelin S4 Fe III transport via ABC system periplasm
   ATP [cytosol] + H2O [cytosol] + Salmochelin-S4-Fe-III [periplasm] -> ADP [cytosol] + H+ [cytosol] + Phosphate [cytosol] + Salmochelin-S4-Fe-III [cytosol]
   Genes: k141_243_36 and k141_243_38 and k141_243_39 and k141_243_40
   MetaNetX MNXR104256

70. Salmochelin S4 Fe III reduction Fe III unloading
   Reduced FMN + 2 Salmochelin-S4-Fe-III -> 2 Fe2+ + FMN C17H19N4O9P + 4 H+ + 2 Salmochelin-S4  (cytosol)
   MetaNetX MNXR104254

71. Salmochelin S4 transport secretion periplasm
   H+ [periplasm] + Salmochelin-S4 [periplasm] -> H+ [cytosol] + Salmochelin-S4 [extracellular space]
   MetaNetX MNXR104261

72. Selenite transport via diffusion, cytosol
   Selenite [extracellular space] <-> Selenite [cytosol]
   Rhea 34891, 34892; MetaNetX MNXR104325

73. Selenatenate transport via ABC system (periplasm)
   ATP [cytosol] + H2O [cytosol] + Selenate [periplasm] -> ADP [cytosol] + H+ [cytosol] + Phosphate [cytosol] + Selenate [cytosol]
   Genes: (k141_23_25 and k141_23_26 and k141_23_28) or (k141_25_19 and k141_87_19 and k141_87_21) or (k141_263_20 and k141_263_21 and k141_263_22) or (k141_25_19 and k141_87_19 and k141_87_20 and k141_87_21) or (k141_87_19 and k141_87_20 and k141_87_21 and k141_87_22)

74. Selenate reductase
   Menaquinol 8 + Selenate -> H2O + Menaquinone 8 + Selenite  (cytosol)
   Genes: k141_301_5 or (k141_166_22 and k141_166_23) or (k141_166_22 and k141_166_23 and k141_166_24 and k141_166_25)
   Rhea 34939, 34940; MetaNetX MNXR104323

75. Selenate transport via proton symport (periplasm)
   2 H+ [periplasm] + Selenate [periplasm] -> 2 H+ [cytosol] + Selenate [cytosol]
   Genes: k141_87_19 and k141_87_20 and k141_87_21 and k141_87_22
   MetaNetX MNXR104328

76. Selenite ABC transporter (periplasm)
   ATP [cytosol] + H2O [cytosol] + Selenite [periplasm] -> ADP [cytosol] + H+ [cytosol] + Phosphate [cytosol] + Selenite [cytosol]
   Genes: (k141_25_19 and k141_87_19 and k141_87_20 and k141_87_21) or (k141_87_19 and k141_87_20 and k141_87_21 and k141_87_22)

77. Selenite transport via proton symport (periplasm)
   H+ [periplasm] + Selenite [periplasm] -> H+ [cytosol] + Selenite [cytosol]
   Genes: k141_87_19 and k141_87_20 and k141_87_21 and k141_87_22
   MetaNetX MNXR104445

78. Sulfate transport in via proton symport (periplasm to cytoplasm)
   H+ [periplasm] + Sulfate [periplasm] -> H+ [cytosol] + Sulfate [cytosol]
   Genes: k141_110_11 or k141_87_11
   Rhea 28574, 28575; MetaNetX MNXR104466

79. Sulfate transport via ABC system (periplasm), EC 3.6.3.25
   ATP [cytosol] + H2O [cytosol] + Sulfate [periplasm] -> ADP [cytosol] + H+ [cytosol] + Phosphate [cytosol] + Sulfate [cytosol]
   Genes: (k141_238_117 and k141_238_118 and k141_238_119) or (k141_87_19 and k141_87_20 and k141_87_21) or (k141_25_19 and k141_87_19 and k141_87_20 and k141_87_21) or (k141_87_19 and k141_87_20 and k141_87_21 and k141_87_22)
   Rhea 10192, 10193; MetaNetX MNXR104655

80. Thiosulfate transport via ABC system (periplasm), EC 3.6.3.25
   ATP [cytosol] + H2O [cytosol] + Thiosulfate [periplasm] -> ADP [cytosol] + H+ [cytosol] + Phosphate [cytosol] + Thiosulfate [cytosol]
   Genes: (k141_87_19 and k141_87_20 and k141_87_21) or (k141_25_19 and k141_87_19 and k141_87_20 and k141_87_21) or (k141_87_19 and k141_87_20 and k141_87_21 and k141_87_22)
   Rhea 29871, 29872; MetaNetX MNXR104964

81. Cadmium (Cd+2) ABC transporter (periplasm), EC 3.6.3.3, 3.6.3.46
   ATP [cytosol] + Cadmium [cytosol] + H2O [cytosol] -> ADP [cytosol] + Cadmium [periplasm] + H+ [cytosol] + Phosphate [cytosol]
   Genes: k141_185_128
   Rhea 12132, 12133; MetaNetX MNXR96495

82. Cadmium (+2) transport in via permease (no H+)
   Cadmium [periplasm] -> Cadmium [cytosol]
   Genes: k141_71_34
   Rhea 28707, 28708; MetaNetX MNXR96499

83. Cadmium (Cd+2) transport out via proton antiport (periplasm)
   Cadmium [cytosol] + H+ [periplasm] -> Cadmium [periplasm] + H+ [cytosol]
   Genes: k141_238_130 or k141_25_16
   Rhea 28739, 28740; MetaNetX MNXR96497

84. Chloride transport out via proton antiport (2:1) (periplasm)
   2 Chloride [cytosol] + H+ [periplasm] -> 2 Chloride [periplasm] + H+ [cytosol]
   Genes: k141_166_20 or k141_38_22
   Rhea 29567, 29568; MetaNetX MNXR96796

85. Chloride ion transport in via diffusion (periplasm)
   Chloride [periplasm] -> Chloride [cytosol]
   Genes: k141_166_20

86. Cobalt (Co+2) ABC transporter (periplasm)
   ATP [cytosol] + Co2+ [cytosol] + H2O [cytosol] -> ADP [cytosol] + Co2+ [periplasm] + H+ [cytosol] + Phosphate [cytosol]
   Genes: k141_185_128 or (k141_268_10 and k141_295_14)
   Rhea 32779, 32780; MetaNetX MNXR96819

87. Cobalt transport in via permease (no H+)
   Co2+ [periplasm] -> Co2+ [cytosol]
   Genes: k141_300_85 or k141_71_34 or k141_99_50
   Rhea 28578, 28579; MetaNetX MNXR96821

88. Cobalt (Co+2) transport out via proton antiport (periplasm)
   Co2+ [cytosol] + H+ [periplasm] -> Co2+ [periplasm] + H+ [cytosol]
   Genes: k141_238_130 or k141_25_16
   MetaNetX MNXR96820

89. Cobalt II transport via ABC system periplasm I
   ATP [cytosol] + Co2+ [periplasm] + H2O [cytosol] -> ADP [cytosol] + Co2+ [cytosol] + H+ [cytosol] + Phosphate [cytosol]
   Genes: k141_134_10 or k141_268_10 or (k141_268_10 and k141_295_14)
   Rhea 32779, 32780; MetaNetX MNXR96862

90. Potassium ABC transporter (periplasm), EC 3.6.3.10, 3.6.3.12
   ATP [cytosol] + H2O [cytosol] + Potassium [periplasm] -> ADP [cytosol] + H+ [cytosol] + Potassium [cytosol] + Phosphate [cytosol]
   Genes: (k141_314_48 and k141_314_49 and k141_314_50) or (k141_314_47 and k141_314_48 and k141_314_49 and k141_314_50)
   Rhea 16777, 16778; MetaNetX MNXR100657

91. Potassium transport out via proton antiport (periplasm)
   H+ [periplasm] + Potassium [cytosol] -> H+ [cytosol] + Potassium [periplasm]
   Genes: k141_134_90 or k141_185_13 or k141_238_35 or k141_285_2 or k141_325_64 or k141_34_25 or k141_49_20
   Rhea 29467, 29468; MetaNetX MNXR100939

92. Potassium transport in via proton symport (periplasm)
   H+ [periplasm] + Potassium [periplasm] -> H+ [cytosol] + Potassium [cytosol]
   Genes: k141_194_37 or k141_21_36 or k141_80_1 or (k141_194_37 and k141_300_42) or (k141_194_37 and k141_99_94) or (k141_194_37 and k141_300_42 and k141_99_94)
   Rhea 28490, 28491; MetaNetX MNXR100951

93. Manganese (Mn+2) transport out via proton antiport (periplasm)
   H+ [periplasm] + Manganese [cytosol] -> H+ [cytosol] + Manganese [periplasm]
   Genes: k141_238_130 or k141_25_16
   MetaNetX MNXR101669

94. Manganese transport in via permease (no H+)
   Manganese [periplasm] -> Manganese [cytosol]
   Genes: k141_71_34
   Rhea 28699, 28700; MetaNetX MNXR101670

95. Manganese Mn2 transport via ABC system periplasm, EC 3.6.3.35
   ATP [cytosol] + H2O [cytosol] + Manganese [periplasm] -> ADP [cytosol] + H+ [cytosol] + Manganese [cytosol] + Phosphate [cytosol]
   Genes: k141_140_166 or (k141_140_167 and k141_304_4) or (k141_304_3 and k141_304_4 and k141_304_5) or (k141_304_3 and k141_304_4 and k141_304_5 and k141_304_6)
   Rhea 17365, 17366; MetaNetX MNXR101680

96. Nickle (Ni+2) ABC transporter (periplasm), EC 3.6.3.24
   ATP [cytosol] + H2O [cytosol] + Nickel [cytosol] -> ADP [cytosol] + H+ [cytosol] + Nickel [periplasm] + Phosphate [cytosol]
   Genes: k141_185_128 or k141_185_139 or k141_185_140
   Rhea 15557, 15558; MetaNetX MNXR101955

97. Nickel (+2) transport in via permease (no H+)
   Nickel [periplasm] -> Nickel [cytosol]
   Genes: k141_300_85 or k141_99_50
   Rhea 29831, 29832; MetaNetX MNXR101958

98. Nickle (Ni+2) transport out via proton antiport (periplasm)
   H+ [periplasm] + Nickel [cytosol] -> H+ [cytosol] + Nickel [periplasm]
   Genes: k141_238_130 or k141_25_16
   MetaNetX MNXR101956

99. Nickel transport via ABC system (uptake, periplasm), EC 3.6.3.24
   ATP [cytosol] + H2O [cytosol] + Nickel [periplasm] -> ADP [cytosol] + H+ [cytosol] + Nickel [cytosol] + Phosphate [cytosol]
   Genes: k141_185_136 or k141_257_9 or (k141_268_10 and k141_295_14) or (k141_185_136 and k141_185_137 and k141_185_138 and k141_185_139 and k141_185_140)
   Rhea 15557, 15558; MetaNetX MNXR101959

100. Nitrite transport in via proton symport, reversible (periplasm)
   H+ [periplasm] + Nitrite [periplasm] -> H+ [cytosol] + Nitrite [cytosol]
   Genes: k141_132_5 or k141_168_13 or k141_185_30 or k141_49_12
   MetaNetX MNXR101984

101. Nitrate transport in via nitrite antiport (periplasm)
   Nitrite [cytosol] + Nitrate [periplasm] -> Nitrite [periplasm] + Nitrate [cytosol]
   Genes: k141_132_5 or k141_49_12
   Rhea 28743, 28744; MetaNetX MNXR101995

102. Zinc (Zn+2) ABC transporter, efflux (periplasm), EC 3.6.3.5
   ATP [cytosol] + H2O [cytosol] + Zinc [cytosol] -> ADP [cytosol] + H+ [cytosol] + Phosphate [cytosol] + Zinc [periplasm]
   Genes: k141_185_128
   Rhea 20621, 20622; MetaNetX MNXR105277

103. Zinc transport in via permease (no H+)
   Zinc [periplasm] -> Zinc [cytosol]
   Genes: k141_71_34
   Rhea 29351, 29352; MetaNetX MNXR105280

104. Zinc (Zn+2) transport out via proton antiport (periplasm)
   H+ [periplasm] + Zinc [cytosol] -> H+ [cytosol] + Zinc [periplasm]
   Genes: k141_238_130 or k141_25_16
   Rhea 28839, 28840; MetaNetX MNXR105278

105. Zinc (Zn+2) transport via ABC system (periplasm), EC 3.6.3.5
   ATP [cytosol] + H2O [cytosol] + Zinc [periplasm] -> ADP [cytosol] + H+ [cytosol] + Phosphate [cytosol] + Zinc [cytosol]
   Genes: k141_140_166 or (k141_140_165 and k141_140_167) or (k141_140_167 and k141_304_4) or (k141_140_165 and k141_140_166 and k141_140_167)
   Rhea 29795, 29796; MetaNetX MNXR105281

Subsystem: Inorganic Ion Transport and Metabolism